One subsystem of CLasA4_M15 (cristalzucsd/Liberibacter), a genome-scale metabolic model of an organism or community that the file does not name: 14 reactions and 20 genes.

- ATP [cytosol] + H2O [cytosol] + Choline sulfate [periplasm] -> H+ [cytosol] + ADP [cytosol] + Phosphate [cytosol] + Choline sulfate [cytosol]. Choline sulfate ABC transporter, encoded by (VBICanLib130745_0245) or (VBICanLib130745_0244 and VBICanLib130745_0243) or (VBICanLib130745_0541) or (VBICanLib130745_0653) or (VBICanLib130745_0691).
- H+ + 2-Oxoglutarate + L-2,4-Diaminobutanoate <-> L-Glutamate + L-Aspartate 4-semialdehyde in the cytosol. DABAAT (EC 2.6.1.76), encoded by VBICanLib130745_0345.
- ATP + (R)-Glycerate -> H+ + ADP + 3-Phospho-D-glycerate in the cytosol. Glycerate kinase (EC 2.7.1.31), encoded by VBICanLib130745_0850.
- ATP + L-Homoserine -> H+ + ADP + O-Phospho-L-homoserine in the cytosol. Homoserine kinase (EC 2.7.1.39), encoded by VBICanLib130745_0446.
- H2O + O-Phospho-L-homoserine -> Phosphate + L-Threonine in the cytosol. Threonine synthase (EC 4.2.3.1), encoded by VBICanLib130745_0382.
- L-Threonine <-> Acetaldehyde + Glycine in the cytosol. Threonine aldolase (EC 4.1.2.48, 4.1.2.5), encoded by VBICanLib130745_0853.
- 5,6,7,8-Tetrahydrofolate + L-Serine <-> H2O + Glycine + 5,10-Methylenetetrahydrofolate in the cytosol. Glycine hydroxymethyltransferase, reversible (EC 2.1.2.1), encoded by VBICanLib130745_0253.
- Nicotinamide adenine dinucleotide + 5,6,7,8-Tetrahydrofolate + Glycine -> CO2 + Nicotinamide adenine dinucleotide - reduced + Ammonium + 5,10-Methylenetetrahydrofolate in the cytosol. Glycine Cleavage System (EC 1.4.4.2, 1.8.1.4, 2.1.2.10), encoded by (VBICanLib130745_0569) or (VBICanLib130745_1002) or (VBICanLib130745_1004) or (VBICanLib130745_0569) or (VBICanLib130745_1002) or (VBICanLib130745_1004).
- ATP + Glycine + TRNA(Gly) -> AMP + Diphosphate + Glycyl-tRNA(Gly) in the cytosol. Glycyl-tRNA synthetase (EC 6.1.1.14), encoded by VBICanLib130745_1045 and VBICanLib130745_0488.
- L-Threonine -> 2-Oxobutanoate + Ammonium in the cytosol. L-threonine deaminase (EC 4.3.1.19), no gene assigned.
- ATP + L-Threonine + TRNA(Thr) -> AMP + Diphosphate + L-Threonyl-tRNA(Thr) in the cytosol. Threonyl-tRNA synthetase (EC 6.1.1.3), encoded by VBICanLib130745_0953.
- H2O + O-Phospho-L-serine -> Phosphate + L-Serine in the cytosol. Phosphoserine phosphatase (L-serine) (EC 3.1.3.3), encoded by VBICanLib130745_0900.
- L-Serine <-> Pyruvate + Ammonium in the cytosol. L-serine deaminase (EC 4.3.1.15, 4.3.1.17, 4.3.1.19), no gene assigned.
- ATP + L-Serine + TRNA(Ser) -> AMP + Diphosphate + L-Seryl-tRNA(Ser) in the cytosol. Seryl-tRNA synthetase (EC 6.1.1.11), encoded by VBICanLib130745_0564.

Genes: VBICanLib130745_0245, VBICanLib130745_0244, VBICanLib130745_0243, VBICanLib130745_0541, VBICanLib130745_0653, VBICanLib130745_0691, VBICanLib130745_0345, VBICanLib130745_0253, VBICanLib130745_0850, VBICanLib130745_0569, VBICanLib130745_1002, VBICanLib130745_1004, VBICanLib130745_1045, VBICanLib130745_0488, VBICanLib130745_0446, VBICanLib130745_0900, VBICanLib130745_0564, VBICanLib130745_0853, VBICanLib130745_0382, VBICanLib130745_0953

Subsystem: Glycine, Serine and threonine metabolism